Lactobacillus reuteri strain M27U15 (Tjmoutinho/Lactobacillus): superpathway of chorismate metabolism
Organism: Limosilactobacillus reuteri
3 reactions and 1 gene.
The model file names no subsystems; reactions are grouped by the subsystem or pathway that their identifiers have in BiGG, VMH, KEGG or MetaCyc, so a group may be only a fragment of its pathway.

- H2O + GTP → Formate + H+ + 7,8-Dihydroneopterin 3'-triphosphate in the cytosol. GTP 7,8-8,9-dihydrolase (EC 3.5.4.16), encoded by 1598_._308_._peg_._1647.
- 1-4-Dihydroxy-2-naphthoate + Farnesylfarnesylgeraniol → CO2 + PPi + 2-Demethylmenaquinol 8 in the cytosol. 1,4-dihydroxy-2-naphthoate octaprenyltransferase (EC 2.5.1.74), no gene assigned.
- S-Adenosyl-L-methionine + 2-Demethylmenaquinol 8 → S-Adenosyl-homocysteine + H+ + Menaquinol 8 in the cytosol. S-adenosylmethione:2-demthylmenaquinole methyltransferase (menaquinone 8) (EC 2.1.1.163), no gene assigned.